Anaplerotic Reactions in an organism or community that the file does not name
Subsystem of GCF_902166105.1 (pascalaldo/bigg_models_data), a genome-scale metabolic model of an organism or community that the file does not name. It holds 3 reactions and 3 genes.
The model file names no subsystems; reactions are grouped by the subsystem or pathway that their identifiers have in BiGG, VMH, KEGG or MetaCyc, so a group may be only a fragment of its pathway.

1. Malic enzyme (NAD) (ME1), EC 1.1.1.38, 1.1.1.39
   L-Malate + NAD+ => CO2 + NADH + Pyruvate  (cytosol)
   Genes: CLOINNGCF_902166105_08650

2. Malic enzyme (NADP) (ME2), EC 1.1.1.40
   L-Malate + NADP+ => CO2 + NADPH + Pyruvate  (cytosol)
   Genes: CLOINNGCF_902166105_08650

3. Inorganic diphosphatase (PPA), EC 3.6.1.1
   H2O + Diphosphate => H+ + 2 Phosphate  (cytosol)
   Genes: CLOINNGCF_902166105_08875 or CLOINNGCF_902166105_15165

Genes: CLOINNGCF_902166105_08650, CLOINNGCF_902166105_08875, CLOINNGCF_902166105_15165